Porphyrin metabolism in an organism that the file does not name
Subsystem of ecMouseGEM_batch (ecModels, model), a genome-scale metabolic model of an organism that the file does not name. It holds 41 reactions and 21 genes.

1. (arm) (arm_MA-R04657)
   2-amino-3-oxoadipate + H+ -> pmet_MA-R04657  (mitochondria)
   Genes: Alas1 or Alas2 or Cpne7

2. (No1) (MA-R04657No1)
   0.00030193 prot_Q8VC19 [cytosol] + pmet_MA-R04657 [mitochondria] -> 5-aminolevulinate [mitochondria] + CO2 [mitochondria]
   Genes: Alas1

3. (No2) (MA-R04657No2)
   0.00030193 prot_P08680 [cytosol] + pmet_MA-R04657 [mitochondria] -> 5-aminolevulinate [mitochondria] + CO2 [mitochondria]
   Genes: Alas2

4. (No3) (MA-R04657No3)
   0.00030193 prot_Q0VE82 [cytosol] + pmet_MA-R04657 [mitochondria] -> 5-aminolevulinate [mitochondria] + CO2 [mitochondria]
   Genes: Cpne7

5. (No1) (MA-R04744No1)
   2 5-aminolevulinate + 2.9551e-10 prot_P10518 -> H+ + 2 H2O + porphobilinogen  (cytosol)
   Genes: Alad

6. (No1) (MA-R04746No1)
   H2O + 4 porphobilinogen + 0.0044444 prot_P22907 -> 4 H+ + hydroxymethylbilane + 4 NH3  (cytosol)
   Genes: Hmbs

7. (reversible) (MA-R04771_REV)
   hydroxymethylbilane -> H2O + uroporphyrinogen I  (cytosol)

8. MA-R04771
   H2O + uroporphyrinogen I -> hydroxymethylbilane  (cytosol)

9. (No1) (MA-R04748No1)
   hydroxymethylbilane + 3.1211e-07 prot_P51163 -> H2O + uroporphyrinogen III  (cytosol)
   Genes: Uros

10. (reversible) (MA-R04768_REV)
   uroporphyrinogen III -> 6 H+ + uroporphyrin III  (cytosol)

11. MA-R04768
   6 H+ + uroporphyrin III -> uroporphyrinogen III  (cytosol)

12. (reversible) (MA-R04769_REV)
   uroporphyrinogen III -> 6 H+ + uroporphyrin I  (cytosol)

13. MA-R04769
   6 H+ + uroporphyrin I -> uroporphyrinogen III  (cytosol)

14. (No1) (MA-R04750No1)
   4 H+ + uroporphyrinogen III + 0.00087627 prot_P70697 -> 4 CO2 + coproporphyrinogen III  (cytosol)
   Genes: Urod

15. (reversible) (MA-R04770_REV)
   coproporphyrinogen III -> coproporphyrin III + 6 H+  (cytosol)

16. MA-R04770
   coproporphyrin III + 6 H+ -> coproporphyrinogen III  (cytosol)

17. (No1) (MA-R04752No1)
   coproporphyrinogen III + 2 H+ + O2 + 0.01634 prot_P36552 -> 2 CO2 + 2 H2O + protoporphyrinogen IX  (cytosol)
   Genes: Cpox

18. (No1) (MA-R04757No1)
   3 O2 + protoporphyrinogen IX + 0.0055556 prot_P51175 -> 3 H2O2 + protoporphyrin  (cytosol)
   Genes: Ppox

19. (No1) (MA-R04772No1)
   4 H+ + uroporphyrinogen I + 0.00087627 prot_P70697 -> 4 CO2 + coproporphyrinogen I  (cytosol)
   Genes: Urod

20. (reversible) (MA-R04773_REV)
   coproporphyrinogen I -> coproporphyrin I + 6 H+  (cytosol)

21. MA-R04773
   coproporphyrin I + 6 H+ -> coproporphyrinogen I  (cytosol)

22. (No1) (MA-R04755No1)
   3 O2 [mitochondria] + protoporphyrinogen IX [mitochondria] + 0.0055556 prot_P51175 [cytosol] -> 3 H2O2 [mitochondria] + protoporphyrin [mitochondria]
   Genes: Ppox

23. (No1) (MA-R04758No1)
   Fe2+ [mitochondria] + protoporphyrin [mitochondria] + 0.004085 prot_P22315 [cytosol] -> 2 H+ [cytosol] + heme [mitochondria]
   Genes: Fech

24. (No1) (MA-R04762No1)
   apocytochrome-C [mitochondria] + heme [mitochondria] + 3.3069e-06 prot_P53702 [cytosol] -> cytochrome-C [mitochondria]
   Genes: Hccs

25. MA-R09717
   globin + heme -> hemoglobin  (cytosol)

26. (arm) (arm_MA-R04763)
   3 FADH2 + 2 H+ + hemoglobin + 3 O2 -> pmet_MA-R04763  (cytosol)
   Genes: Hmox1 or Hmox2

27. (No1) (MA-R04763No1)
   pmet_MA-R04763 + 0.0047646 prot_P14901 -> biliverdin + CO + 3 FAD + Fe3+ + globin + 3 H2O  (cytosol)
   Genes: Hmox1

28. (arm) (arm_MA-R04764)
   biliverdin + H+ + NADH -> pmet_MA-R04764  (cytosol)
   Genes: Blvra or Blvrb

29. (No1) (MA-R04764No1)
   pmet_MA-R04764 + 2.9301e-06 prot_Q9CY64 -> bilirubin + NAD+  (cytosol)
   Genes: Blvra

30. (No2) (MA-R04764No2)
   pmet_MA-R04764 + 2.9301e-06 prot_Q923D2 -> bilirubin + NAD+  (cytosol)
   Genes: Blvrb

31. (arm) (arm_MA-R08634)
   biliverdin + H+ + NADPH -> pmet_MA-R08634  (cytosol)
   Genes: Blvra or Blvrb

32. (No1) (MA-R08634No1)
   2.9301e-06 prot_Q9CY64 + pmet_MA-R08634 -> bilirubin + NADP+  (cytosol)
   Genes: Blvra

33. (No2) (MA-R08634No2)
   2.9301e-06 prot_Q923D2 + pmet_MA-R08634 -> bilirubin + NADP+  (cytosol)
   Genes: Blvrb

34. (No2) (MA-R04763No2)
   pmet_MA-R04763 + 0.0047646 prot_O70252 -> biliverdin + CO + 3 FAD + Fe3+ + globin + 3 H2O  (cytosol)
   Genes: Hmox2

35. (arm) (arm_MA-R03991)
   4 Fe2+ + 4 H+ + O2 -> pmet_MA-R03991  (extracellular)
   Genes: Cp or Fth1 or Ftmt or Fxn or Hps3

36. (No1) (MA-R03991No1)
   pmet_MA-R03991 [extracellular] + 0.0022002 prot_Q61147 [cytosol] -> 4 Fe3+ [extracellular] + 2 H2O [extracellular]
   Genes: Cp

37. (No1) (MA-R06395No1)
   ascorbate [extracellular] + 2 Fe3+ [extracellular] + 1.292e-06 prot_Q925G2 [cytosol] -> dehydroascorbic acid [extracellular] + 2 Fe2+ [extracellular] + 2 H+ [extracellular]
   Genes: Cybrd1

38. (No2) (MA-R03991No2)
   pmet_MA-R03991 [extracellular] + 0.0022002 prot_P09528 [cytosol] -> 4 Fe3+ [extracellular] + 2 H2O [extracellular]
   Genes: Fth1

39. (No3) (MA-R03991No3)
   pmet_MA-R03991 [extracellular] + 0.0022002 prot_Q9D5H4 [cytosol] -> 4 Fe3+ [extracellular] + 2 H2O [extracellular]
   Genes: Ftmt

40. (No4) (MA-R03991No4)
   pmet_MA-R03991 [extracellular] + 0.0022002 prot_O35943 [cytosol] -> 4 Fe3+ [extracellular] + 2 H2O [extracellular]
   Genes: Fxn

41. (No5) (MA-R03991No5)
   pmet_MA-R03991 [extracellular] + 0.0022002 prot_Q91VB4 [cytosol] -> 4 Fe3+ [extracellular] + 2 H2O [extracellular]
   Genes: Hps3

Genes: Cp, Fth1, Ftmt, Fxn, Hps3, Alas1, Alas2, Cpne7, Alad, Hmbs, Uros, Urod, Cpox, Ppox, Fech, Hccs, Hmox1, Hmox2, Blvra, Blvrb, Cybrd1